Membrane Lipid Metabolism in Escherichia coli str. K-12 substr. MG1655
Subsystem of eco_cellfree (igem2016-uoft-drylab/gol_FBA), a genome-scale metabolic model of Escherichia coli str. K-12 substr. MG1655. It holds 41 reactions and 15 genes.

reaction | equation | compartment | EC | gene rule | PMID
acetyl-CoA acyltransferase (hexadecanoyl-CoA), (r) | Coenzyme A + 3-Oxooctadecanoyl-CoA <=> Acetyl-CoA + Palmitoyl-CoA (n-C16:0CoA) | all | 2.3.1.16 | fadI [b2342] or fadA [b3845] | -
acetyl-CoA C-acetyltransferase | 2 Acetyl-CoA <=> Coenzyme A + Acetoacetyl-CoA | all | 2.3.1.9 | atoB [b2224] or fadI [b2342] or fadA [b3845] | -
3-hydroxyacyl-CoA dehydrogenase (acetoacetyl-CoA) | Acetoacetyl-CoA + Nicotinamide adenine dinucleotide - reduced + H+ <=> Nicotinamide adenine dinucleotide + (S)-3-Hydroxybutanoyl-CoA | all | 1.1.1.35 | fadB [b3846] or fadJ [b2341] | -
3-hydroxyacyl-CoA dehydratase (3-hydroxybutanoyl-CoA) | (S)-3-Hydroxybutanoyl-CoA <=> H2O + Crotonoyl-CoA | all | 4.2.1.17 | fadB [b3846] or fadJ [b2341] | -
acyl-CoA dehydrogenase (butanoyl-CoA) | Butanoyl-CoA + Flavin adenine dinucleotide oxidized <=> Flavin adenine dinucleotide reduced + Crotonoyl-CoA | all | 1.3.99.2 | fadE [b0221] | -
acetyl-CoA C-acyltransferase (butanoyl-CoA) (r) | Acetyl-CoA + Butanoyl-CoA <=> 3-Oxohexanoyl-CoA + Coenzyme A | all | 2.3.1.16 | fadI [b2342] or fadA [b3845] | -
3-hydroxyacyl-CoA dehydrogenase (3-oxohexanoyl-CoA) | Nicotinamide adenine dinucleotide - reduced + H+ + 3-Oxohexanoyl-CoA <=> Nicotinamide adenine dinucleotide + (S)-3-Hydroxyhexanoyl-CoA | all | 1.1.1.35 | fadB [b3846] or fadJ [b2341] | -
3-hydroxyacyl-CoA dehydratase (3-hydroxyhexanoyl-CoA) | (S)-3-Hydroxyhexanoyl-CoA <=> H2O + trans-Hex-2-enoyl-CoA | all | 4.2.1.17 | fadB [b3846] or fadJ [b2341] | -
acyl-CoA dehydrogenase (hexanoyl-CoA) | Hexanoyl-CoA (n-C6:0CoA) + Flavin adenine dinucleotide oxidized <=> trans-Hex-2-enoyl-CoA + Flavin adenine dinucleotide reduced | all | 1.3.99.3 | fadE [b0221] | -
acetyl-CoA C-acyltransferase (hexanoyl-CoA) (r) | Acetyl-CoA + Hexanoyl-CoA (n-C6:0CoA) <=> 3-Oxooctanoyl-CoA + Coenzyme A | all | 2.3.1.16 | fadI [b2342] or fadA [b3845] | -
3-hydroxyacyl-CoA dehydrogenase (3-oxooctanoyl-CoA) | Nicotinamide adenine dinucleotide - reduced + 3-Oxooctanoyl-CoA + H+ <=> (S)-3-Hydroxyoctanoyl-CoA + Nicotinamide adenine dinucleotide | all | 1.1.1.35 | fadB [b3846] or fadJ [b2341] | -
3-hydroxyacyl-CoA dehydratase (3-hydroxyoctanoyl-CoA) | (S)-3-Hydroxyoctanoyl-CoA <=> H2O + trans-Oct-2-enoyl-CoA | all | 4.2.1.17 | fadB [b3846] or fadJ [b2341] | -
acyl-CoA dehydrogenase (octanoyl-CoA) | Octanoyl-CoA (n-C8:0CoA) + Flavin adenine dinucleotide oxidized <=> trans-Oct-2-enoyl-CoA + Flavin adenine dinucleotide reduced | all | 1.3.99.3 | fadE [b0221] | -
acetyl-CoA C-acyltransferase (octanoyl-CoA) (r) | Acetyl-CoA + Octanoyl-CoA (n-C8:0CoA) <=> Coenzyme A + 3-Oxodecanoyl-CoA | all | 2.3.1.16 | fadI [b2342] or fadA [b3845] | -
3-hydroxyacyl-CoA dehydrogenase (3-oxodecanoyl-CoA) | Nicotinamide adenine dinucleotide - reduced + H+ + 3-Oxodecanoyl-CoA <=> (S)-3-Hydroxydecanoyl-CoA + Nicotinamide adenine dinucleotide | all | 1.1.1.35 | fadB [b3846] or fadJ [b2341] | -
3-hydroxyacyl-CoA dehydratase (3-hydroxydecanoyl-CoA) | (S)-3-Hydroxydecanoyl-CoA <=> trans-Dec-2-enoyl-CoA + H2O | all | 4.2.1.17 | fadB [b3846] or fadJ [b2341] | -
acyl-CoA dehydrogenase (decanoyl-CoA) | Decanoyl-CoA (n-C10:0CoA) + Flavin adenine dinucleotide oxidized <=> trans-Dec-2-enoyl-CoA + Flavin adenine dinucleotide reduced | all | 1.3.99.3 | fadE [b0221] | -
acetyl-CoA C-acyltransferase (decanoyl-CoA) (r) | Acetyl-CoA + Decanoyl-CoA (n-C10:0CoA) <=> 3-Oxododecanoyl-CoA + Coenzyme A | all | 2.3.1.16 | fadI [b2342] or fadA [b3845] | -
3-hydroxyacyl-CoA dehydrogenase (3-oxododecanoyl-CoA) | H+ + 3-Oxododecanoyl-CoA + Nicotinamide adenine dinucleotide - reduced <=> (S)-3-Hydroxydodecanoyl-CoA + Nicotinamide adenine dinucleotide | all | 1.1.1.35 | fadB [b3846] or fadJ [b2341] | -
3-hydroxyacyl-CoA dehydratase (3-hydroxydodecanoyl-CoA) | (S)-3-Hydroxydodecanoyl-CoA <=> H2O + trans-Dodec-2-enoyl-CoA | all | 4.2.1.17 | fadB [b3846] or fadJ [b2341] | -
acyl-CoA dehydrogenase (dodecanoyl-CoA) | Dodecanoyl-CoA (n-C12:0CoA) + Flavin adenine dinucleotide oxidized <=> Flavin adenine dinucleotide reduced + trans-Dodec-2-enoyl-CoA | all | 1.3.99.3 | fadE [b0221] | -
acetyl-CoA C-acyltransferase (dodecanoyl-CoA) (r) | Acetyl-CoA + Dodecanoyl-CoA (n-C12:0CoA) <=> Coenzyme A + 3-Oxotetradecanoyl-CoA | all | 2.3.1.16 | fadI [b2342] or fadA [b3845] | -
3-hydroxyacyl-CoA dehydrogenase (3-oxotetradecanoyl-CoA) | Nicotinamide adenine dinucleotide - reduced + H+ + 3-Oxotetradecanoyl-CoA <=> (S)-3-Hydroxytetradecanoyl-CoA + Nicotinamide adenine dinucleotide | all | 1.1.1.35 | fadB [b3846] or fadJ [b2341] | -
3-hydroxyacyl-CoA dehydratase (3-hydroxytetradecanoyl-CoA) | (S)-3-Hydroxytetradecanoyl-CoA <=> H2O + trans-Tetradec-2-enoyl-CoA | all | 4.2.1.17 | fadB [b3846] or fadJ [b2341] | -
acyl-CoA dehydrogenase (tetradecanoyl-CoA) | Tetradecanoyl-CoA (n-C14:0CoA) + Flavin adenine dinucleotide oxidized <=> Flavin adenine dinucleotide reduced + trans-Tetradec-2-enoyl-CoA | all | 1.3.99.3 | fadE [b0221] | -
3-cis-2-trans-enoyl-CoA isomerase | Tetradecenoyl-CoA (n-C14:1CoA) <=> trans-Tetradec-2-enoyl-CoA | all | 5.3.3.8 | fadB [b3846] | -
acetyl-CoA C-acyltransferase (tetradecanoyl-CoA) (r) | Acetyl-CoA + Tetradecanoyl-CoA (n-C14:0CoA) <=> 3-Oxohexadecanoyl-CoA + Coenzyme A | all | 2.3.1.16 | fadI [b2342] or fadA [b3845] | -
3-hydroxyacyl-CoA dehydrogenase (3-oxohexadecanoyl-CoA) | 3-Oxohexadecanoyl-CoA + Nicotinamide adenine dinucleotide - reduced + H+ <=> Nicotinamide adenine dinucleotide + (S)-3-Hydroxyhexadecanoyl-CoA | all | 1.1.1.35 | fadB [b3846] or fadJ [b2341] | -
3-hydroxyacyl-CoA dehydratase (3-hydroxyhexadecanoyl-CoA) | (S)-3-Hydroxyhexadecanoyl-CoA <=> H2O + trans-Hexadec-2-enoyl-CoA | all | 4.2.1.17 | fadB [b3846] or fadJ [b2341] | -
acyl-CoA dehydrogenase (hexadecanoyl-CoA) | Palmitoyl-CoA (n-C16:0CoA) + Flavin adenine dinucleotide oxidized <=> trans-Hexadec-2-enoyl-CoA + Flavin adenine dinucleotide reduced | all | 1.3.99.3 | fadE [b0221] | -
3-cis-2-trans-enoyl-CoA isomerase | Hexadecenoyl-CoA (n-C16:1CoA) <=> trans-Hexadec-2-enoyl-CoA | all | 5.3.3.8 | fadB [b3846] | -
acetyl-CoA carboxylase | Acetyl-CoA + ATP + Bicarbonate => ADP + Phosphate + H+ + Malonyl-CoA | all | 6.4.1.2 | accA [b0185] and accD [b2316] and accB [b3255] and accC [b3256] | -
Malonyl-CoA-ACP transacylase | acyl carrier protein + Malonyl-CoA <=> Malonyl-[acyl-carrier protein] + Coenzyme A | all | 2.3.1.39 | acpP [b1094] and fabD [b1092] | -
beta-ketoacyl-ACP synthase | Malonyl-[acyl-carrier protein] + Acetyl-ACP + H+ => Acetoacetyl-ACP + acyl carrier protein + CO2 | all | 2.3.1.41 | fabB [b2323] or fabF [b1095] | -
Acetyl-CoA ACP transacylase | Acetyl-CoA + acyl carrier protein <=> Coenzyme A + Acetyl-ACP | all | 2.3.1.38 | acpP [b1094] and fabH [b1091] | -
beta-ketoacyl-ACP synthase (2) | Acetyl-CoA + Malonyl-[acyl-carrier protein] + H+ => Acetoacetyl-ACP + Coenzyme A + CO2 | all | 2.3.1.180 | fabH [b1091] | -
Malonyl-ACP decarboxylase | Malonyl-[acyl-carrier protein] + H+ => Acetyl-ACP + CO2 | all | 2.3.1, 4.1.1.87 | fabB [b2323] | -
acyl-CoA dehydrogenase (octadecanoyl-CoA) | Stearoyl-CoA (n-C18:0CoA) + Flavin adenine dinucleotide oxidized <=> trans-Octadec-2-enoyl-CoA + Flavin adenine dinucleotide reduced | all | 1.3.99.3 | fadE [b0221] | -
3-cis-2-trans-enoyl-CoA isomerase | Octadecenoyl-CoA (n-C18:1CoA) <=> trans-Octadec-2-enoyl-CoA | all | 5.3.3.8 | fadB [b3846] | -
3-hydroxyacyl-CoA dehydratase (3-hydroxyoctadecanoyl-CoA) | (S)-3-Hydroxyoctadecanoyl-CoA <=> H2O + trans-Octadec-2-enoyl-CoA | all | 4.2.1.17 | fadB [b3846] or fadJ [b2341] | -
3-hydroxyacyl-CoA dehydrogenase (3-oxooctadecanoyl-CoA), peroxisomal | H+ + Nicotinamide adenine dinucleotide - reduced + 3-Oxooctadecanoyl-CoA <=> (S)-3-Hydroxyoctadecanoyl-CoA + Nicotinamide adenine dinucleotide | all | 1.1.1.35 | fadB [b3846] or fadJ [b2341] | -

Genes: atoB, fadI, fadA, accA, accD, accB, accC, fadE, acpP, fabH, fadB, fadJ, fabB, fabF, fabD